Reactions with no subsystem in Sphingobium amiense NBRC 102518
Subsystem of EMBL GEMs Sphingobium amiense NBRC 102518, a genome-scale metabolic model of Sphingobium amiense NBRC 102518. It holds 17 reactions and 13 genes.

1. Alcohol dehydrogenase (propanol), EC 1.1.1.202
   NAD+ + 1-Propanol <=> H+ + NADH + Propanal  (cytosol)
   Genes: WP_066696110.1

2. 3 hydroxyacyl CoA dehydratase  3 hydroxydodecanoyl CoA
   (S)-3-Hydroxydodecanoyl-CoA <=> H2O + Trans Dodec 2 enoyl CoA  (cytosol)
   Genes: WP_066699706.1 or WP_083952401.1

3. NAD(P)H-flavin oxidoreductase, EC 1.5.1.39
   Reduced FMN + NADP+ => FMN + H+ + NADPH  (cytosol)
   Genes: WP_066700698.1

4. Glutaredoxin reductase, EC 1.8.4.2
   Glutaredoxin (oxidized) + 2 Reduced glutathione => Glutaredoxin (reduced) + Oxidized glutathione  (cytosol)
   Genes: WP_066700338.1 or WP_066700860.1

5. SCYSSL
   2 Reduced glutathione + S-Sulfo-L-cysteine <=> L-Cysteine + Oxidized glutathione + H+ + Sulfite  (cytosol)

6. Cysteine lyase (nadph)
   L-Cysteine + H+ + NADPH => L-Alanine + Hydrogen sulfide + NADP+  (cytosol)
   Genes: WP_066697674.1

7. Biomass reaction
   0.000215957 10-Formyltetrahydrofolate + 0.497466 L-Alanine + 0.000215957 S-Adenosyl-L-methionine + 0.286451 L-Arginine + 0.233442 L-Asparagine + 0.233442 L-Aspartate + 52.4155 ATP + 0.00504062 Calcium + 0.00504062 Chloride + 0.000557809 CoA + 9.68419e-05 Co2+ + 0.129292 CTP + 0.000686609 Cu2+ + 0.0886878 L-Cysteine + 0.0253397 DATP + 0.0261638 DCTP + 0.0261638 DGTP + 0.0253397 DTTP + 0.000215957 FAD + 0.00650293 Fe2+ + 0.00756142 Fe3+ + 0.254849 L-Glutamine + 0.254849 L-Glutamate + 0.59329 Glycine + 0.208303 GTP + 47.0666 H2O + 0.0917461 L-Histidine + 0.281354 L-Isoleucine + 0.189029 Potassium + 0.436303 L-Leucine + 0.332324 L-Lysine + 0.148832 L-Methionine + 0.00840103 Magnesium + 0.000215957 5,10-Methylenetetrahydrofolate + 0.000669178 Mn2+ + 9.68419e-05 Menaquinol 8 + 0.00177318 NAD+ + 0.000432883 NADP+ + 0.179414 L-Phenylalanine + 0.214074 L-Proline + 0.000215957 Pyridoxal 5'-phosphate + 0.000215957 Riboflavin + 0.208977 L-Serine + 0.004201 Sulfate + 0.000215957 5,6,7,8-Tetrahydrofolate + 0.000215957 Thiamine diphosphate + 0.245675 L-Threonine + 0.0550478 L-Tryptophan + 0.133541 L-Tyrosine + 0.0968419 Undecaprenyl-diphospho-N-acetylmuramoyl-(N-acetylglucosamine)-L-ala-D-glu-meso-2,6-diaminopimeloyl-D-ala-D-ala + 0.139553 UTP + 0.409798 L-Valine + 0.000330231 Zinc => 52.2462 ADP + 52.2462 H+ + 52.242 Phosphate + 0.749462 Diphosphate  (cytosol)

8. Carboxylic acid dissociation
   H+ + Bicarbonate <=> Carbonic acid  (cytosol)

9. 3 hydroxyacyl CoA dehydrogenase  acetoacetyl CoA
   Acetoacetyl-CoA + H+ + NADH <=> NAD+ + S 3 Hydroxybutyryl CoA  (cytosol)
   Genes: WP_066699817.1

10. 3 hydroxyacyl CoA dehydratase  3 hydroxybutanoyl CoA
   S 3 Hydroxybutyryl CoA <=> Crotonoyl-CoA + H2O  (cytosol)
   Genes: WP_066699706.1 or WP_083952401.1

11. HOPNTAL3, EC 4.1.3.39
   4-Hydroxy-2-oxopentanoate => Acetaldehyde + Pyruvate  (cytosol)

12. IMP cyclohydrolase, EC 3.5.4.10
   5-Formamido-1-(5-phospho-D-ribosyl)imidazole-4-carboxamide => H2O + IMP  (cytosol)
   Genes: WP_066699875.1

13. 3-ketoacyl-CoA thiolase, EC 2.3.1.9
   3-Oxohexanoyl-CoA + CoA => Acetyl-CoA + Butanoyl-CoA  (cytosol)
   Genes: WP_066700648.1

14. Nicotinate phosphoribosyltransferase
   Nicotinate D-ribonucleotide + Diphosphate <=> H+ + Nicotinate + 5-Phospho-alpha-D-ribose 1-diphosphate  (cytosol)

15. Phosphoglucosamine mutase, EC 5.4.2.10
   D-Glucosamine 6-phosphate => D-Glucosamine 1-phosphate  (cytosol)
   Genes: WP_083952558.1

16. Phosphoglycerate kinase
   3-Phospho-D-glyceroyl phosphate + ADP <=> 3-Phospho-D-glycerate + ATP  (cytosol)
   Genes: WP_066701314.1

17. Succinyldiaminopimelate transaminase, EC 2.6.1.17
   L-Glutamate + N-Succinyl-2-L-amino-6-oxoheptanedioate => 2-Oxoglutarate + N-Succinyl-LL-2,6-diaminoheptanedioate  (cytosol)
   Genes: WP_066701643.1

Genes: WP_066696110.1, WP_066697674.1, WP_066699706.1, WP_083952401.1, WP_066700698.1, WP_066700338.1, WP_066700860.1, WP_066699817.1, WP_066699875.1, WP_066700648.1, WP_083952558.1, WP_066701314.1, WP_066701643.1